One subsystem of GCF_000011065.1-checkpoint (canc1993/cheshire-gapfilling), a genome-scale metabolic model of an organism or community that the file does not name: 9 reactions.
The model file names no subsystems; reactions are grouped by the subsystem or pathway that their identifiers have in BiGG, VMH, KEGG or MetaCyc, so a group may be only a fragment of its pathway.

- 3 H+ + (S)-Methylmalonyl-CoA + 2 NADPH + Arachidic acid -> CO2 + CoA + H2O + 2 NADP+ + Methyl behenic acid in the cytosol. FASm220, no gene assigned.
- 3 H+ + (S)-Methylmalonyl-CoA + 2 NADPH + Methyl behenic acid -> CO2 + CoA + H2O + 2 NADP+ + Dimethyl lignoceric acid in the cytosol. FASm240, no gene assigned.
- 3 H+ + (S)-Methylmalonyl-CoA + 2 NADPH + Dimethyl lignoceric acid -> CO2 + CoA + H2O + 2 NADP+ + Tri-methyl hexacosanoate in the cytosol. FASm260, no gene assigned.
- 3 H+ + (S)-Methylmalonyl-CoA + 2 NADPH + Tri-methyl hexacosanoate -> CO2 + CoA + H2O + 2 NADP+ + Tetra-methyl octacosanoate in the cytosol. FASm280, no gene assigned.
- 2 H+ + 2 Tetra-methyl octacosanoate + Phthiocerol A -> 2 H2O + Phthiocerol dimycocerosate A (Mtb) in the cytosol. PDIMAS, no gene assigned.
- 14 H+ + 2 Malonyl-CoA + 2 (S)-Methylmalonyl-CoA + 10 NADPH + Eicosanoyl-ACP (n-C20:0) -> 2 CO2 + 4 CoA + 5 H2O + 10 NADP+ + Phthiocerol precursor bound ACP in the cytosol. PREPTHS, no gene assigned.
- H2O + Phthiocerol precursor bound ACP -> Acyl carrier protein + H+ + Phthiocerol precursor in the cytosol. PREPHACPH, no gene assigned.
- H+ + Phthiocerol precursor -> CO2 + Phthiodolone in the cytosol. PHTHDLS, no gene assigned.
- S-Adenosyl-L-methionine + NADPH + Phthiodolone -> S-Adenosyl-L-homocysteine + NADP+ + Phthiocerol A in the cytosol. PHTHS, no gene assigned.

Subsystem: Membrane Metabolism